One subsystem of EMBL GEMs Vibrio parahaemolyticus RIMD 2210633, a genome-scale metabolic model of Vibrio parahaemolyticus RIMD 2210633: 21 reactions and 24 genes.
The model file names no subsystems; reactions are grouped by the subsystem or pathway that their identifiers have in BiGG, VMH, KEGG or MetaCyc, so a group may be only a fragment of its pathway.

1. 3-deoxy-D-arabino-heptulosonate 7-phosphate synthetase, EC 2.5.1.54
   D-Erythrose 4-phosphate + H2O + Phosphoenolpyruvate → 2-Dehydro-3-deoxy-D-arabino-heptonate 7-phosphate + Phosphate  (cytosol)
   Genes: NP_796925.1 or NP_797995.1 or NP_800695.1

2. 3-dehydroquinate synthase, EC 4.2.3.4
   2-Dehydro-3-deoxy-D-arabino-heptonate 7-phosphate → 3-Dehydroquinate + Phosphate  (cytosol)
   Genes: NP_799123.1

3. 3-dehydroquinate dehydratase, irreversible, EC 4.2.1.10
   3-Dehydroquinate → 3-Dehydroshikimate + H2O  (cytosol)
   Genes: NP_799258.1

4. Shikimate dehydrogenase, EC 1.1.1.282
   3-Dehydroshikimate + H+ + NADPH ⇌ NADP+ + Shikimate  (cytosol)
   Genes: NP_799412.1

5. Shikimate kinase, EC 2.7.1.71
   ATP + Shikimate → ADP + H+ + Shikimate 5-phosphate  (cytosol)
   Genes: NP_799124.1

6. 3-phosphoshikimate 1-carboxyvinyltransferase, EC 2.5.1.19
   Phosphoenolpyruvate + Shikimate 5-phosphate ⇌ 5-O-(1-Carboxyvinyl)-3-phosphoshikimate + Phosphate  (cytosol)
   Genes: NP_797399.1

7. Chorismate synthase, EC 4.2.3.5
   5-O-(1-Carboxyvinyl)-3-phosphoshikimate → Chorismate + Phosphate  (cytosol)
   Genes: NP_798581.1

8. Anthranilate synthase, EC 4.1.3.27
   Chorismate + L-Glutamine → Anthranilate + L-Glutamate + H+ + Pyruvate  (cytosol)
   Genes: NP_798335.1 and NP_798337.1

9. Anthranilate phosphoribosyltransferase, EC 2.4.2.18
   Anthranilate + 5-Phospho-alpha-D-ribose 1-diphosphate → Diphosphate + N-(5-Phospho-D-ribosyl)anthranilate  (cytosol)
   Genes: NP_798337.1 or NP_800573.1

10. Phosphoribosylanthranilate isomerase (irreversible), EC 5.3.1.24
   N-(5-Phospho-D-ribosyl)anthranilate → 1-(2-Carboxyphenylamino)-1-deoxy-D-ribulose 5-phosphate  (cytosol)
   Genes: NP_798338.1

11. Indole-3-glycerol-phosphate synthase, EC 4.1.1.48
   1-(2-Carboxyphenylamino)-1-deoxy-D-ribulose 5-phosphate + H+ → C'-(3-Indolyl)-glycerol 3-phosphate + CO2 + H2O  (cytosol)
   Genes: NP_798338.1

12. Tryptophan synthase (indoleglycerol phosphate), EC 4.2.1.20
   C'-(3-Indolyl)-glycerol 3-phosphate + L-Serine → Glyceraldehyde 3-phosphate + H2O + L-Tryptophan  (cytosol)
   Genes: NP_798339.1 and NP_798340.1

13. Tryptophanase (L-tryptophan), EC 4.1.99.1
   H2O + L-Tryptophan ⇌ Indole + Ammonium + Pyruvate  (cytosol)
   Genes: NP_799702.1

14. Tryptophan synthase (indole), EC 4.2.1.20
   Indole + L-Serine → H2O + L-Tryptophan  (cytosol)
   Genes: NP_800095.1 or (NP_798339.1 and NP_798340.1)

15. Tryptophan synthase (indoleglycerol phosphate), EC 4.2.1.20
   C'-(3-Indolyl)-glycerol 3-phosphate → Glyceraldehyde 3-phosphate + Indole  (cytosol)
   Genes: NP_798339.1 and NP_798340.1

16. Phenylalanine transaminase, EC 2.6.1.9
   2-Oxoglutarate + L-Phenylalanine ⇌ L-Glutamate + Phenylpyruvate  (cytosol)
   Genes: NP_798274.1 or NP_798279.2 or NP_799439.1 or NP_799909.1 or NP_800646.1

17. Tyrosine transaminase, EC 2.6.1.1, 2.6.1.5, 2.6.1.57
   2-Oxoglutarate + L-Tyrosine ⇌ 3-(4-Hydroxyphenyl)pyruvate + L-Glutamate  (cytosol)
   Genes: NP_798274.1 or NP_798279.2 or NP_799909.1 or NP_800646.1

18. Indolepyruvate ferredoxin oxidoreductase (phenylpyvurate)
   CoA + Phenylpyruvate + Ferredoxin (oxidized form 4:2) ⇌ CO2 + H+ + Phenylacetyl-CoA + Ferredoxin (reduced form 4:2)  (cytosol)

19. Chorismate mutase, EC 5.4.99.5
   Chorismate → Prephenate  (cytosol)
   Genes: NP_796926.1 or NP_796934.1

20. Prephenate dehydrogenase, EC 1.3.1.12
   NAD+ + Prephenate → 3-(4-Hydroxyphenyl)pyruvate + CO2 + NADH  (cytosol)
   Genes: NP_796926.1

21. Prephenate dehydratase, EC 4.2.1.91
   H+ + Prephenate → CO2 + H2O + Phenylpyruvate  (cytosol)
   Genes: NP_796934.1

Subsystem: Tyrosine, Tryptophan, and Phenylalanine Metabolism